Zeatin biosynthesis in Escherichia coli O6:K15:H31 (strain 536 / UPEC)
Subsystem of Path2Models BMID000000141839, a genome-scale metabolic model of Escherichia coli O6:K15:H31 (strain 536 / UPEC). It holds 1 reaction and 1 gene.
The model assigns no subsystems; reactions are grouped by the KEGG pathway of their KEGG reaction, so a group may be only a fragment of its pathway. Arrows are two-way because the pipeline did not curate directions.

reaction | equation | compartment | EC | gene rule | PMID
MNXR59223_i: delta2-isopentenyl-diphosphate:tRNA isopentenyltransferase | Dimethylallyl diphosphate + polynucleotide <=> diphosphate(3-) + tRNA containing 6-isopentenyladenosine | intracellular | 2.5.1.75, 2.5.1.8 | ECP_4416 | -